Path2Models BMID000000141483: Valine, leucine and isoleucine degradation
Organism: Streptococcus pyogenes serotype M12 (strain MGAS2096)
15 reactions and 11 genes.
The model assigns no subsystems; reactions are grouped by the KEGG pathway of their KEGG reaction, so a group may be only a fragment of its pathway. Arrows are two-way because the pipeline did not curate directions.

1. L-Isoleucine:oxygen oxidoreductase (deaminating) (MNXR5949_i), EC 1.4.3.2
   H2O + L-isoleucine zwitterion + dioxygen <-> NH4(+) + hydrogen peroxide + (S)-3-methyl-2-oxovalerate  (intracellular)
   Genes: MGAS2096_Spy0785

2. L-Isoleucine:2-oxoglutarate aminotransferase (MNXR31743_i), EC 2.6.1.42, 2.6.1.67
   2-oxoglutarate + L-isoleucine zwitterion <-> (S)-3-methyl-2-oxovalerate + L-glutamate  (intracellular)
   Genes: MGAS2096_Spy0785 or MetaCyc_GH2N_838_MONOMER

3. R07603 (MNXR60447_i), EC 1.2.4.4
   2 H(+) + (S)-3-methyl-2-oxovalerate + Thiamine diphosphate <-> CO(2) + 2-Methyl-1-hydroxybutyl-TPP  (intracellular)
   Genes: MGAS2096_Spy0828

4. R07604 (MNXR60448_i), EC 1.2.4.4
   H(+) + [Dihydrolipoyllysine-residue (2-methylpropanoyl)transferase] S-(2-methylbutanoyl)dihydrolipoyllysine + Thiamine diphosphate <-> 2-Methyl-1-hydroxybutyl-TPP + Enzyme N6-(lipoyl)lysine  (intracellular)
   Genes: MGAS2096_Spy0828

5. enzyme N6-(dihydrolipoyl)lysine:NAD+ oxidoreductase (MNXR60456_i), EC 1.8.1.4
   H(+) + NADH(2-) + Enzyme N6-(lipoyl)lysine <-> dihydrolipoylprotein + NAD(+)  (intracellular)
   Genes: MGAS2096_Spy0828 or MGAS2096_Spy0824 or MGAS2096_Spy0825 or MGAS2096_Spy0826

6. (S)-2-methylbutanoyl-CoA:enzyme N6-(dihydrolipoyl)lysine S-(2-methylbutanoyl)transferase (MNXR59455_i), EC 2.3.1.168
   dihydrolipoylprotein + 2-methylbutanoyl-CoA <-> CoA + [Dihydrolipoyllysine-residue (2-methylpropanoyl)transferase] S-(2-methylbutanoyl)dihydrolipoyllysine  (intracellular)
   Genes: MGAS2096_Spy0828

7. L-leucine:NAD+ oxidoreductase (deaminating) (MNXR5732_i), EC 1.4.1.9
   H(+) + NADH(2-) + NH4(+) + 4-methyl-2-oxopentanoate <-> L-leucine zwitterion + H2O + NAD(+)  (intracellular)
   Genes: MGAS2096_Spy0785

8. L-Leucine:2-oxoglutarate aminotransferase (MNXR31792_i), EC 2.6.1.42, 2.6.1.6, 2.6.1.67
   4-methyl-2-oxopentanoate + L-glutamate <-> L-leucine zwitterion + 2-oxoglutarate  (intracellular)
   Genes: MGAS2096_Spy0785 or MetaCyc_GH2N_838_MONOMER

9. L-Valine:2-oxoglutarate aminotransferase (MNXR32586_i), EC 2.6.1.42, 2.6.1.6
   3-methyl-2-oxobutanoate + L-glutamate <-> L-valine zwitterion + 2-oxoglutarate  (intracellular)
   Genes: MGAS2096_Spy0785 or MGAS2096_Spy1540 or MetaCyc_GH2N_838_MONOMER

10. L-3-amino-isobutanoate:2-oxoglutarate aminotransferase (MNXR30457_i), EC 2.6.1.22
   2-oxoglutarate + (S)-3-aminoisobutyric acid zwitterion <-> L-glutamate + (S)-methylmalonate semialdehyde  (intracellular)

11. 3-Hydroxy-2-methylpropanoate:NAD+ oxidoreductase (MNXR2960_i), EC 1.1.1.31, 1.1.1.35
   3-hydroxy-2-isobutyrate + NAD(+) <-> H(+) + NADH(2-) + (S)-methylmalonate semialdehyde  (intracellular)

12. L-Valine:NAD+ oxidoreductase(deaminating) (MNXR14818_i), EC 1.4.1.23, 1.4.1.9
   H(+) + NADH(2-) + NH4(+) + 3-methyl-2-oxobutanoate <-> L-valine zwitterion + H2O + NAD(+)  (intracellular)
   Genes: MGAS2096_Spy0785 or MGAS2096_Spy1540

13. Acetyl-CoA:acetyl-CoA C-acetyltransferase (MNXR341_i), EC 2.3.1.16, 2.3.1.9
   CoA + acetoacetyl-CoA(4-) <-> 2 acetyl-CoA(4-)  (intracellular)
   Genes: MGAS2096_Spy0123 or MGAS2096_Spy0451 or MGAS2096_Spy1365

14. acetyl-CoA:acetoacetyl-CoA C-acetyltransferase (thioester-hydrolysing, carboxymethyl-forming) (MNXR2982_i), EC 2.3.3.10, 4.1.3.5
   H(+) + CoA + (3S)-3-hydroxy-3-methylglutaryl-CoA(5-) <-> acetoacetyl-CoA(4-) + H2O + acetyl-CoA(4-)  (intracellular)
   Genes: MGAS2096_Spy0759

15. (S)-3-hydroxy-3-methylglutaryl-CoA acetoacetate-lyase (acetyl-CoA-forming) (MNXR2984_i), EC 4.1.3.4
   acetoacetate + acetyl-CoA(4-) <-> (3S)-3-hydroxy-3-methylglutaryl-CoA(5-)  (intracellular)